One subsystem of 2702.185 (emmamglass/bacterialvaginosis_interactions), a genome-scale metabolic model of Gardnerella vaginalis: 4 reactions and 3 genes.
The model file names no subsystems; reactions are grouped by the subsystem or pathway that their identifiers have in BiGG, VMH, KEGG or MetaCyc, so a group may be only a fragment of its pathway.
Identifiers like gva:HMPREF0424_0858 are KEGG genes, often of other species, which seem to stand in for this genome's matching genes.

- 2-Oxoglutarate + L-Valine ⇌ L-Glutamate + 3-Methyl-2-oxobutanoate in the cytosol. Valine Transaminase (EC 2.6.1.42, 2.6.1.6), encoded by gva:HMPREF0424_0858.
- L-Isoleucine + 2-Oxoglutarate ⇌ 3MOP + L-Glutamate in the cytosol. Isoleucine Transaminase (EC 2.6.1.42), encoded by gva:HMPREF0424_0858.
- L-Leucine + 2-Oxoglutarate ⇌ 4MOP + L-Glutamate in the cytosol. BRANCHED-CHAINAMINOTRANSFERLEU-RXN (EC 2.6.1.42, 2.6.1.6, 2.6.1.67), encoded by gva:HMPREF0424_0858.
- ATP + Propionyl-CoA + H2CO3 → D-methylmalonyl-CoA + ADP + Phosphate + H+ in the cytosol. Propionyl-Coa Carboxylase (EC 6.4.1.3), encoded by gvg:HMPREF0421_21230 or gvh:HMPREF9231_0304.

Genes: gva:HMPREF0424_0858, gvg:HMPREF0421_21230, gvh:HMPREF9231_0304

Subsystem: Valine, leucine and isoleucine degradation